Cofactor and Prosthetic Group Metabolism in an organism or community that the file does not name
Subsystem of SRR9220803.asm1 (Gibbons-Lab/2021_microbiome_course_data), a genome-scale metabolic model of an organism or community that the file does not name. It holds 19 reactions and 17 genes.
The model file names no subsystems; reactions are grouped by the subsystem or pathway that their identifiers have in BiGG, VMH, KEGG or MetaCyc, so a group may be only a fragment of its pathway.

- 2-Amino-4-hydroxy-6-(erythro-1,2,3-trihydroxypropyl)dihydropteridine triphosphate + 3 H2O -> Dihydroneopterin + 2 H+ + 3 Phosphate in the cytosol. Alkaline phosphatase (Dihydroneopterin), encoded by k141_24_21.
- 4-(cytidine 5'-diphospho)-2-C-methyl-D-erythritol + ATP -> 2-phospho-4-(cytidine 5'-diphospho)-2-C-methyl-D-erythritol + ADP + H+ in the cytosol. 4-(cytidine 5'-diphospho)-2-C-methyl-D-erythritol kinase, encoded by k141_0_91.
- ATP + Dephospho-CoA -> ADP + Coenzyme A + H+ in the cytosol. Dephospho-CoA kinase, encoded by k141_15_309.
- GTP + 3 H2O -> 2 5 Diamino 6 hydroxy 4 5 phosphoribosylamino pyrimidine + Formate + 2 H+ + Diphosphate in the cytosol. GTP cyclohydrolase II, no gene assigned.
- ATP + GTP -> AMP + Guanosine 3'-diphosphate 5'-triphosphate + H+ in the cytosol. ATP:GTP 3'-diphosphotransferase (EC 2.7.6.5), encoded by k141_14_16 or k141_16_18.
- 4-Amino-5-hydroxymethyl-2-methylpyrimidine + ATP -> 4-Amino-2-methyl-5-phosphomethylpyrimidine + ADP + H+ in the cytosol. Hydroxymethylpyrimidine kinase (ATP), encoded by k141_14_137.
- ATP + H+ + Lipoate -> Lipoyl-AMP + Diphosphate in the cytosol. Lipoate-ATP adenylate transferase, encoded by k141_5_41.
- ATP + Nicotinamide adenine dinucleotide -> ADP + Nicotinamide adenine dinucleotide phosphate + H+ in the cytosol. NAD kinase, encoded by k141_12_26.
- D-4'-Phosphopantothenate + CTP + L-Cysteine -> N-((R)-4-Phosphopantothenoyl)-L-cysteine + CMP + Diphosphate + H+ in the cytosol. Phosphopantothenate-cysteine ligase, encoded by k141_15_531.
- ATP + Pyridoxal -> ADP + Pyridoxal 5'-phosphate + H+ in the cytosol. Pyridoxal kinase, encoded by k141_14_137.
- ATP + Riboflavin C17H20N4O6 -> ADP + FMN C17H19N4O9P + H+ in the cytosol. Riboflavin kinase, encoded by k141_27_193.
- ATP + FMN C17H19N4O9P + H+ -> Flavin adenine dinucleotide oxidized + Diphosphate in the cytosol. FMN adenylyltransferase, encoded by k141_27_193.
- 4-(1-D-Ribitylamino)-5-aminouracil + 3,4-dihydroxy-2-butanone 4-phosphate -> 6,7-Dimethyl-8-(1-D-ribityl)lumazine + 2 H2O + Phosphate in the cytosol. Riboflavin synthase, no gene assigned.
- Fe2+ + Staphyloferrin A <-> Iron bound extracellular staphyloferrin A in the extracellular space. Staphyloferrin A Mediated Iron Acquisition, encoded by k141_15_313.
- Fe2+ + Staphyloferrin B <-> Iron bound extracellular staphyloferrin B in the extracellular space. Staphyloferrin B Mediated Iron Acquisition, encoded by k141_15_313.
- Hydrogen peroxide + Reduced thioredoxin -> 2 H2O + Oxidized thioredoxin in the cytosol. Hydrogen peroxide reductase (thioredoxin) (EC 1.11.1.15, 1.11.1.16), encoded by k141_12_15 or k141_13_33 or k141_5_50 or (k141_13_32 and k141_13_33) or (k141_13_33 and k141_5_50).
- GcvH N6-(lipoyl)lysine + Glycine + H+ -> CO2 + S-Aminomethyldihydrolipoylprotein (gcvH) in the cytosol. Glycine-cleavage complex, encoded by k141_5_46.
- S-Aminomethyldihydrolipoylprotein (gcvH) + 5,6,7,8-Tetrahydrofolate -> Dihydrolipolprotein (gcvH) + 5,10-Methylenetetrahydrofolate + Ammonium in the cytosol. Glycine cleavage complex, encoded by k141_5_46.
- Dihydrolipolprotein (gcvH) + Nicotinamide adenine dinucleotide <-> GcvH N6-(lipoyl)lysine + H+ + Nicotinamide adenine dinucleotide - reduced in the cytosol. Glycine-cleavage complex, encoded by k141_12_57 and k141_5_46.

Genes: k141_24_21, k141_0_91, k141_15_309, k141_27_193, k141_5_46, k141_12_57, k141_14_16, k141_16_18, k141_14_137, k141_5_41, k141_12_26, k141_15_531, k141_15_313, k141_12_15, k141_13_33, k141_5_50, k141_13_32